Path2Models BMID000000140514: Pyruvate metabolism
Organism: Exiguobacterium sibiricum (strain DSM 17290 / JCM 13490 / 255-15)
36 reactions and 44 genes.
The model assigns no subsystems; reactions are grouped by the KEGG pathway of their KEGG reaction, so a group may be only a fragment of its pathway. Arrows are two-way because the pipeline did not curate directions.

1. Acetyl-CoA:acetyl-CoA C-acetyltransferase (MNXR341_i), EC 2.3.1.16, 2.3.1.9
   CoA + acetoacetyl-CoA(4-) ⇌ 2 acetyl-CoA(4-)  (intracellular)
   Genes: EXIG_RS02215 or EXIG_RS06185

2. acetyl-CoA:enzyme N6-(dihydrolipoyl)lysine S-acetyltransferase (MNXR15075_i), EC 2.3.1.12
   dihydrolipoylprotein + acetyl-CoA(4-) ⇌ CoA + [Dihydrolipoyllysine-residue acetyltransferase] S-acetyldihydrolipoyllysine  (intracellular)
   Genes: EXIG_RS02145 or EXIG_RS10285 or EXIG_RS02140 or EXIG_RS02150 or pdhA or lpdA or lpdA or EXIG_RS10290 or pdhA

3. R03270 (MNXR59470_i), EC 1.2.4.1
   H(+) + [Dihydrolipoyllysine-residue acetyltransferase] S-acetyldihydrolipoyllysine + Thiamine diphosphate ⇌ 2-Hydroxyethyl-ThPP + Enzyme N6-(lipoyl)lysine  (intracellular)
   Genes: EXIG_RS02150 or pdhA or EXIG_RS10290 or pdhA or EXIG_RS02140 or EXIG_RS02145 or lpdA or lpdA or EXIG_RS10285

4. pyruvate:thiamin diphosphate acetaldehydetransferase (decarboxylating) (MNXR59103_i), EC 1.2.4.1, 2.2.1.6, 4.1.1.1
   H(+) + H(+) + pyruvate + Thiamine diphosphate ⇌ CO(2) + 2-Hydroxyethyl-ThPP  (intracellular)
   Genes: EXIG_RS02150 or pdhA or EXIG_RS10290 or pdhA or EXIG_RS01550 or alsS or EXIG_RS02140 or EXIG_RS02145 or lpdA or lpdA or EXIG_RS10285

5. ATP:oxaloacetate carboxy-lyase (transphosphorylating;phosphoenolpyruvate-forming) (MNXR4383_i), EC 4.1.1.49
   CO(2) + ADP + phosphoenolpyruvate ⇌ ATP + oxaloacetate  (intracellular)
   Genes: pckA

6. (S)-malate:NAD+ oxidoreductase (MNXR3464_i), EC 1.1.1.299, 1.1.1.37, 1.1.1.38
   H(+) + NADH(2-) + oxaloacetate ⇌ NAD(+) + (S)-malate  (intracellular)
   Genes: mdh

7. (S)-malate hydro-lyase (fumarate-forming) (MNXR2338_i), EC 4.2.1.2
   H2O + fumarate(2-) ⇌ (S)-malate  (intracellular)
   Genes: fumC

8. (S)-Malate:(acceptor) oxidoreductase (MNXR59231_i), EC 1.1.5.4, 1.1.99.16
   H(+) + FAD + (S)-malate ⇌ H(+) + FADH2 + oxaloacetate  (intracellular)
   Genes: EXIG_RS15270

9. Pyruvate:carbon-dioxide ligase (ADP-forming) (MNXR4112_i), EC 6.4.1.1
   pyruvate + ATP + bicarbonate ⇌ H(+) + oxaloacetate + ADP + phosphate  (intracellular)
   Genes: EXIG_RS10205

10. (S)-Lactate:oxaloacetate oxidoreductase (MNXR6946_i), EC 1.1.99.7
   pyruvate + (S)-malate ⇌ (S)-lactate + oxaloacetate  (intracellular)
   Genes: EXIG_RS04685

11. (S)-Lactate:NAD+ oxidoreductase (MNXR3215_i), EC 1.1.1.27
   H(+) + NADH(2-) + pyruvate ⇌ (S)-lactate + NAD(+)  (intracellular)
   Genes: EXIG_RS04685

12. (S)-Lactate:ferricytochrome-c 2-oxidoreductase (MNXR3190_i), EC 1.1.2.3
   2 H(+) + pyruvate + 2 ferrocytochrome c ⇌ (S)-lactate + 2 ferricytochrome c  (intracellular)
   Genes: EXIG_RS04685

13. Acetaldehyde:NAD+ oxidoreductase (MNXR657_i), EC 1.17.1.4, 1.2.1.18, 1.2.1.19, 1.2.1.21, 1.2.1.22, 1.2.1.24, 1.2.1.28, 1.2.1.3, 1.2.1.31, 1.2.1.32, 1.2.1.36, 1.2.1.39, 1.2.1.41, 1.2.1.46, 1.2.1.47, 1.2.1.48, 1.2.1.5, 1.2.1.69, 1.2.1.8, 1.5.1.12
   H2O + acetaldehyde + NAD(+) ⇌ 2 H(+) + NADH(2-) + acetate  (intracellular)
   Genes: EXIG_RS02205 or EXIG_RS02900 or EXIG_RS03205 or adh

14. ATP:acetate phosphotransferase (MNXR390_i), EC 2.7.2.1, 2.7.2.15
   acetyl phosphate(2-) + ADP ⇌ acetate + ATP  (intracellular)
   Genes: EXIG_RS11360

15. ATP:acetate adenylyltransferase (MNXR56306_i), EC 6.2.1.1
   H(+) + acetate + ATP ⇌ diphosphate(3-) + acetyl AMP  (intracellular)
   Genes: acsA

16. acetyl adenylate:CoA acetyltransferase (MNXR56276_i), EC 6.2.1.1
   H(+) + AMP + acetyl-CoA(4-) ⇌ CoA + acetyl AMP  (intracellular)
   Genes: acsA

17. diphosphate:acetate phosphotransferase (MNXR8294_i), EC 2.7.2.12
   acetyl phosphate(2-) + phosphate ⇌ diphosphate(3-) + acetate  (intracellular)
   Genes: EXIG_RS11360

18. Acetaldehyde:NADP+ oxidoreductase (MNXR658_i), EC 1.2.1.3, 1.2.1.4, 1.2.1.5
   H2O + NADP(+) + acetaldehyde ⇌ 2 H(+) + acetate + NADPH  (intracellular)
   Genes: EXIG_RS02205 or EXIG_RS02900 or EXIG_RS03205 or adh

19. Acetate:CoA ligase (ADP-forming) (MNXR9724_i), EC 6.2.1.13
   CoA + acetate + ATP ⇌ acetyl-CoA(4-) + ADP + phosphate  (intracellular)
   Genes: acsA

20. acetaldehyde:NAD+ oxidoreductase (CoA-acetylating) (MNXR353_i), EC 1.2.1.10
   H(+) + NADH(2-) + acetyl-CoA(4-) ⇌ CoA + acetaldehyde + NAD(+)  (intracellular)
   Genes: adhE

21. enzyme N6-(dihydrolipoyl)lysine:NAD+ oxidoreductase (MNXR60456_i), EC 1.8.1.4
   H(+) + NADH(2-) + Enzyme N6-(lipoyl)lysine ⇌ dihydrolipoylprotein + NAD(+)  (intracellular)
   Genes: EXIG_RS02140 or lpdA or lpdA or EXIG_RS05475 or EXIG_RS05480 or odhB or EXIG_RS08770 or EXIG_RS04930 or EXIG_RS04935 or EXIG_RS04940 or EXIG_RS02145 or EXIG_RS02150 or pdhA or EXIG_RS10285 or EXIG_RS10290 or pdhA

22. acetyl-CoA:phosphate acetyltransferase (MNXR4502_i), EC 2.3.1.8
   CoA + acetyl phosphate(2-) ⇌ acetyl-CoA(4-) + phosphate  (intracellular)
   Genes: pta

23. Acetyl-CoA:formate C-acetyltransferase (MNXR4175_i), EC 1.97.1.4, 2.3.1.54
   CoA + pyruvate ⇌ acetyl-CoA(4-) + formate  (intracellular)
   Genes: pflB or EXIG_RS02140 or EXIG_RS02145 or EXIG_RS02150 or pdhA or lpdA or lpdA or EXIG_RS10285 or EXIG_RS10290 or pdhA

24. Acetyl-CoA:carbon-dioxide ligase (ADP-forming) (MNXR358_i), EC 6.4.1.2
   H(+) + malonyl-CoA(5-) + ADP + phosphate ⇌ acetyl-CoA(4-) + ATP + bicarbonate  (intracellular)
   Genes: accB or accC or EXIG_RS11295 or accD

25. pyruvate:ferredoxin 2-oxidoreductase (CoA-acetylating) (MNXR56605_i), EC 1.2.7.-, 1.2.7.1
   H(+) + CO(2) + reduced ferredoxin + acetyl-CoA(4-) ⇌ CoA + oxidized ferredoxin + pyruvate  (intracellular)
   Genes: EXIG_RS02140 or EXIG_RS02145 or EXIG_RS02150 or pdhA or pflB or lpdA or lpdA or EXIG_RS10285 or EXIG_RS10290 or pdhA

26. ATP:pyruvate 2-O-phosphotransferase (MNXR4545_i), EC 2.7.1.40
   pyruvate + ATP ⇌ H(+) + ADP + phosphoenolpyruvate  (intracellular)
   Genes: pyk or ndk

27. NTP:pyruvate O2-phosphotransferase (MNXR15015_i), EC 2.7.1.40
   pyruvate + ribonucleoside triphosphate ⇌ ribonucleoside diphosphate + phosphoenolpyruvate  (intracellular)
   Genes: pyk

28. phosphate:oxaloacetate carboxy-lyase (adding phosphate;phosphoenolpyruvate-forming) (MNXR4381_i), EC 4.1.1.31
   H(+) + oxaloacetate + phosphate ⇌ CO(2) + H2O + phosphoenolpyruvate  (intracellular)
   Genes: pckA

29. GTP:oxaloacetate carboxy-lyase (adding GTP;phosphoenolpyruvate-forming) (MNXR55831_i), EC 4.1.1.32
   H(+) + oxaloacetate + GTP ⇌ CO(2) + GDP(2-) + phosphoenolpyruvate  (intracellular)
   Genes: pckA

30. ITP:oxaloacetate carboxy-lyase (adding ITP; phosphoenolpyruvate-forming) (MNXR57656_i), EC 4.1.1.32, 4.1.1.49
   H(+) + CO(2) + phosphoenolpyruvate + IDP ⇌ ITP(3-) + oxaloacetate  (intracellular)
   Genes: pckA

31. oxaloacetate carboxy-lyase (pyruvate-forming) (MNXR3932_i), EC 1.1.1.38, 1.1.1.40, 4.1.1.-, 4.1.1.3
   H(+) + oxaloacetate ⇌ CO(2) + pyruvate  (intracellular)
   Genes: EXIG_RS10205

32. ATP:pyruvate,water phosphotransferase (MNXR4414_i), EC 2.7.9.2
   H2O + pyruvate + ATP ⇌ 2 H(+) + AMP + phosphoenolpyruvate + phosphate  (intracellular)
   Genes: pyk

33. (S)-malate:NADP+ oxidoreductase (MNXR3468_i), EC 1.1.1.299, 1.1.1.82
   H(+) + oxaloacetate + NADPH ⇌ NADP(+) + (S)-malate  (intracellular)
   Genes: mdh

34. (R)-S-Lactoylglutathione methylglyoxal-lyase (isomerizing) (MNXR3231_i), EC 4.4.1.5
   methylglyoxal + glutathione ⇌ (R)-S-lactoylglutathionate(1-)  (intracellular)
   Genes: EXIG_RS07295

35. (R)-S-Lactoylglutathione hydrolase (MNXR2772_i), EC 3.1.2.6
   H(+) + (R)-lactate + glutathione ⇌ (R)-S-lactoylglutathionate(1-) + H2O  (intracellular)
   Genes: EXIG_RS01920

36. Succinate:ubiquinone oxidoreductase (MNXR35686_i), EC 1.3.5.1
   succinate(2-) + Ubiquinone ⇌ Ubiquinol + fumarate(2-)  (intracellular)
   Genes: sdhB or sdhA or EXIG_RS11020

Genes: EXIG_RS02205, EXIG_RS02900, EXIG_RS03205, adh, EXIG_RS02150, pdhA, EXIG_RS10290, EXIG_RS01550, alsS, EXIG_RS02140, EXIG_RS02145, lpdA, EXIG_RS10285, EXIG_RS04685, pyk, ndk, EXIG_RS05475, EXIG_RS05480, odhB, EXIG_RS08770, EXIG_RS04930, EXIG_RS04935, EXIG_RS04940, pckA, fumC, mdh, EXIG_RS10205, EXIG_RS02215, EXIG_RS06185, adhE, pta, EXIG_RS11360, EXIG_RS07295, EXIG_RS01920, pflB, EXIG_RS15270, acsA, accB, accC, EXIG_RS11295, accD, sdhB, sdhA, EXIG_RS11020